Methionine Metabolism in Escherichia coli str. K-12 substr. MG1655
Subsystem of iML1515 (jclachance/BOFdat), a genome-scale metabolic model of Escherichia coli str. K-12 substr. MG1655. It holds 19 reactions and 20 genes.

- L-Homoserine + Succinyl-CoA → CoA + O-Succinyl-L-homoserine in the cytosol. homoserine O-succinyltransferase (EC 2.3.1.46), encoded by metA.
- L-Cysteine + O-Succinyl-L-homoserine → Succinate + H+ + L-Cystathionine in the cytosol. O-succinylhomoserine lyase (L-cysteine) (EC 2.5.1.48), encoded by metB.
- H2O + L-Cystathionine → L-Homocysteine + Pyruvate + Ammonium in the cytosol. cystathionine b-lyase (EC 4.4.1.8), encoded by metC or malY.
- L-Homocysteine + S-Adenosyl-L-methionine → S-Adenosyl-L-homocysteine + H+ + L-Methionine in the cytosol. homocysteine S-methyltransferase (EC 2.1.1, 2.1.1.10), encoded by mmuM.
- H2O + S-Adenosyl-L-homocysteine → Adenine + S-Ribosyl-L-homocysteine in the cytosol. S-adenosylhomocysteine nucleosidase (EC 3.2.2.9), encoded by mtn.
- S-Ribosyl-L-homocysteine → L-Homocysteine + 4,5-dihydroxy-2,3-pentanedione in the cytosol. S-ribosylhomocysteine cleavage enzyme (EC 4.4.1.21), encoded by luxS.
- 4,5-dihydroxy-2,3-pentanedione → (2R,4S)-2-methyl-2,4-dihydroxydihydrofuran-3-one in the cytosol. 4,5-dihydroxy-2,3-pentanedione cyclization (spontaneous), spontaneous (no gene).
- H2O + (2R,4S)-2-methyl-2,4-dihydroxydihydrofuran-3-one → (2R,4S)-2-methyl-2,3,3,4-tetrahydroxytetrahydrofuran in the cytosol. (2R,4S)-2-methyl-2,3,3,4-tetrahydroxytetrahydrofuran synthesis (spontaneous), spontaneous (no gene).
- ATP + 4,5-dihydroxy-2,3-pentanedione → ADP + (4S)-4-hydroxy-5-phosphonooxypentane-2,3-dione + H+ in the cytosol. autoinducer-2 kinase, encoded by lsrK.
- (4S)-4-hydroxy-5-phosphonooxypentane-2,3-dione → 3-hydroxy-5-phosphonooxypentane-2,4-dione in the cytosol. phospho-AI-2 isomerase, encoded by lsrG.
- CoA + 3-hydroxy-5-phosphonooxypentane-2,4-dione → Dihydroxyacetone phosphate + Acetyl-CoA in the cytosol. 3-hydroxy-2,4-pentadione 5-phosphate thiolase, encoded by lsrF.
- L-Methionine + Acetyl-CoA ⇌ CoA + H+ + N-Acetylmethionine in the cytosol. L-amino acid N-acyltransferase, encoded by mnaT.
- L-Homocysteine + 5-Methyltetrahydrofolate → H+ + L-Methionine + 5,6,7,8-Tetrahydrofolate in the cytosol. methionine synthase (EC 2.1.1.13), encoded by metH or metE.
- H2O + ATP + L-Methionine → Diphosphate + S-Adenosyl-L-methionine + Phosphate in the cytosol. methionine adenosyltransferase (EC 2.5.1.6), encoded by metK.
- Hydrogen peroxide + L-Methionine → H2O + L-Methionine Sulfoxide in the cytosol. methionine oxidation (spontaneous), spontaneous (no gene).
- Reduced thioredoxin + L-Methionine Sulfoxide → H2O + Oxidized thioredoxin + L-Methionine in the cytosol. L-methionine-S-oxide reductase (EC 1.8.4.13, 1.8.4.14), encoded by (trxC and msrA) or (trxA and msrA) or (bisC and trxC) or (bisC and trxA).
- Hydrogen peroxide + L-Methionine → L-methionine-R-sulfoxide + H2O in the cytosol. methionine oxidation 2 (spontaneous), spontaneous (no gene).
- L-methionine-R-sulfoxide + Reduced thioredoxin → H2O + Oxidized thioredoxin + L-Methionine in the cytosol. L-methionine-R-sulfoxide reductase (EC 1.8.4.14), encoded by (trxC and msrB) or (trxA and msrB) or (msrC and trxA) or (msrC and trxC).
- L-Homocysteine + S-Methyl-L-methionine → H+ + 2 L-Methionine in the cytosol. Homocysteine Methyltransferase (EC 2.1.1.10), encoded by mmuM.